A KEGG organism pathway
Organism: Rhizobium sp. S41 (Prokaryotes > Bacteria > Alphaproteobacteria > Rhizobium)
Derived from the reference map by orthology, which does not show that the pathway is active here.

[Reaction sequence 1 (genes listed for only part of it)]
1) L-Glutamate => 4-Aminobutanoate. Reaction R00261. No gene is listed for this step.
2) 4-Aminobutanoate <=> Succinate semialdehyde. 4-Aminobutanoate + Pyruvate <=> Succinate semialdehyde + L-Alanine (R10178, EC 2.6.1.96). Catalysed by 4-aminobutyrate---pyruvate transaminase: BA939_18440.
3) Succinate semialdehyde => Succinate. Succinate semialdehyde + NAD+ + H2O <=> Succinate + NADH + H+ (R00713, EC 1.2.1.16). Catalysed by succinate-semialdehyde dehydrogenase / glutarate-semialdehyde dehydrogenase: gabD (BA939_19070), BA939_24545, gabD (BA939_25180). Alternatively: Succinate semialdehyde + NADP+ + H2O <=> Succinate + NADPH + H+ (R00714, EC 1.2.1.16, 1.2.1.79). Catalysed by succinate-semialdehyde dehydrogenase / glutarate-semialdehyde dehydrogenase: gabD, BA939_24545.

[Further reactions]
- L-Glutamate <=> Ammonia + 2-Oxoglutarate. L-Glutamate + NAD+ + H2O <=> 2-Oxoglutarate + Ammonia + NADH + H+ (R00243, EC 1.4.1.2). Catalysed by glutamate dehydrogenase: BA939_08400.
- L-Glutamate <=> Ammonia + 2-Oxoglutarate. L-Glutamate + NADP+ + H2O <=> 2-Oxoglutarate + Ammonia + NADPH + H+ (R00248, EC 1.4.1.13). Catalysed by glutamate synthase (NADPH) large chain: BA939_09460, BA939_23100; glutamate synthase (NADPH) small chain: gltD (BA939_23105).
- L-Glutamine + 2-Oxoglutarate => L-Glutamate. 2 L-Glutamate + NADP+ <=> L-Glutamine + 2-Oxoglutarate + NADPH + H+ (R00114, EC 1.4.1.13). Catalysed by glutamate synthase (NADPH) large chain: BA939_09460, BA939_23100; glutamate synthase (NADPH) small chain: gltD.
- L-Glutamate => L-Glutamine. ATP + L-Glutamate + Ammonia <=> ADP + Orthophosphate + L-Glutamine (R00253, EC 6.3.1.2). Catalysed by glutamine synthetase: BA939_03530, BA939_05155, BA939_06505, BA939_09685, BA939_11875.
- L-Glutamine => Ammonia + L-Glutamate. L-Glutamine + H2O <=> L-Glutamate + Ammonia (R00256, EC 3.5.1.2, 6.3.5.5). Catalysed by glutaminase: BA939_03960; carbamoyl-phosphate synthase large subunit: BA939_05325; carbamoyl-phosphate synthase small subunit: BA939_05290; phosphoribosylformylglycinamidine synthase subunit PurQ / glutaminase: BA939_03890.
- L-Glutamine => Carbamoyl phosphate. 2 ATP + L-Glutamine + HCO3- + H2O <=> 2 ADP + Orthophosphate + L-Glutamate + Carbamoyl phosphate (R00575, EC 6.3.5.5). Catalysed by carbamoyl-phosphate synthase large subunit: BA939_05325; carbamoyl-phosphate synthase small subunit: BA939_05290.
- L-Glutamine => D-Glucosamine 6-phosphate. L-Glutamine + D-Fructose 6-phosphate <=> L-Glutamate + D-Glucosamine 6-phosphate (R00768, EC 2.6.1.16). Catalysed by glutamine---fructose-6-phosphate transaminase (isomerizing): BA939_03610, BA939_07635.
- L-Glutamine => 5-Phosphoribosylamine. 5-Phosphoribosylamine + Diphosphate + L-Glutamate <=> L-Glutamine + 5-Phospho-alpha-D-ribose 1-diphosphate + H2O (R01072, EC 2.4.2.14). Catalysed by amidophosphoribosyltransferase: BA939_00260.
- (S)-1-Pyrroline-5-carboxylate <=> L-Glutamate. (S)-1-Pyrroline-5-carboxylate + NAD+ + 2 H2O <=> L-Glutamate + NADH + H+ (R00707, EC 1.2.1.88). Catalysed by RHH-type transcriptional regulator, proline utilization regulon repressor / proline dehydrogenase / delta 1-pyrroline-5-carboxylate dehydrogenase: putA (BA939_20330).
- (S)-1-Pyrroline-5-carboxylate <=> L-Glutamate. (S)-1-Pyrroline-5-carboxylate + NADP+ + 2 H2O <=> L-Glutamate + NADPH + H+ (R00708, EC 1.2.1.88). Catalysed by RHH-type transcriptional regulator, proline utilization regulon repressor / proline dehydrogenase / delta 1-pyrroline-5-carboxylate dehydrogenase: putA.
- L-Aspartate <=> Oxaloacetate. L-Aspartate + 2-Oxoglutarate <=> Oxaloacetate + L-Glutamate (R00355, EC 2.6.1.1). Catalysed by aspartate aminotransferase: BA939_05410.
- L-Aspartate => Oxaloacetate. L-Aspartate + H2O + Oxygen <=> Oxaloacetate + Ammonia + Hydrogen peroxide (R00357, EC 1.4.3.16). Catalysed by L-aspartate oxidase: BA939_20615.
- L-Asparagine => L-Aspartate. L-Asparagine + H2O <=> L-Aspartate + Ammonia (R00485, EC 3.5.1.1). Catalysed by L-asparaginase: BA939_23060; L-asparaginase / beta-aspartyl-peptidase: BA939_15545, BA939_18875.
- L-Aspartate => Fumarate. L-Aspartate <=> Fumarate + Ammonia (R00490, EC 4.3.1.1). Catalysed by aspartate ammonia-lyase: BA939_23050.
- L-Aspartate <=> D-Aspartate (R00491, EC 5.1.1.13). Catalysed by aspartate racemase: BA939_20695.
- L-Aspartate => N6-(1,2-Dicarboxyethyl)-AMP. GTP + IMP + L-Aspartate <=> GDP + Orthophosphate + N6-(1,2-Dicarboxyethyl)-AMP (R01135, EC 6.3.4.4). Catalysed by adenylosuccinate synthase: BA939_06660.
- N6-(1,2-Dicarboxyethyl)-AMP => Fumarate. N6-(1,2-Dicarboxyethyl)-AMP <=> Fumarate + AMP (R01083, EC 4.3.2.2). Catalysed by adenylosuccinate lyase: BA939_03870.
- L-Aspartate => N-Carbamoyl-L-aspartate. Carbamoyl phosphate + L-Aspartate <=> Orthophosphate + N-Carbamoyl-L-aspartate (R01397, EC 2.1.3.2). Catalysed by aspartate carbamoyltransferase catalytic subunit: BA939_01330.
- L-Aspartate => N-(L-Arginino)succinate. ATP + L-Citrulline + L-Aspartate <=> AMP + Diphosphate + N-(L-Arginino)succinate (R01954, EC 6.3.4.5). Catalysed by argininosuccinate synthase: BA939_07930.
- N-(L-Arginino)succinate => Fumarate. N-(L-Arginino)succinate <=> Fumarate + L-Arginine (R01086, EC 4.3.2.1). Catalysed by argininosuccinate lyase: BA939_17585, BA939_24095.

[Compounds on the reference map, across all species]
Ammonia; Pyruvate; L-Glutamate; 2-Oxoglutarate; Oxaloacetate; L-Alanine; Succinate; L-Aspartate; L-Glutamine; Fumarate; L-Asparagine; Citrate; Carbamoyl phosphate; Succinate semialdehyde; 4-Aminobutanoate; D-Glucosamine 6-phosphate; D-Aspartate; N-Carbamoyl-L-aspartate; 2-Oxoglutaramate; N-Acetyl-L-aspartate; 2-Oxosuccinamate; 5-Phosphoribosylamine; N-(L-Arginino)succinate; N6-(1,2-Dicarboxyethyl)-AMP; (S)-1-Pyrroline-5-carboxylate; N-Acetylaspartylglutamate; beta-Citryl-L-glutamate; N-Acetylaspartylglutamylglutamate

This pathway is Alanine, aspartate and glutamate metabolism - Rhizobium sp. S41.
KEGG pathway rhv00250
Class: Metabolism > Amino acid metabolism

[Related pathways]
- Glycolysis / Gluconeogenesis; Citrate cycle (TCA cycle); Arginine biosynthesis; Purine metabolism; Pyrimidine metabolism; Glycine, serine and threonine metabolism; Monobactam biosynthesis; Lysine biosynthesis; Arginine and proline metabolism; Histidine metabolism; beta-Alanine metabolism; Cyanoamino acid metabolism; D-Amino acid metabolism; Glutathione metabolism; Amino sugar and nucleotide sugar metabolism; Pyruvate metabolism; Glyoxylate and dicarboxylate metabolism; Butanoate metabolism; C5-Branched dibasic acid metabolism; Nicotinate and nicotinamide metabolism; Pantothenate and CoA biosynthesis; Porphyrin metabolism; Nitrogen metabolism
